modelSCE_galactosidase (edkerk/pcSecYeastSpecies): Reactions with no subsystem (part 107 of 120)
Organism: Saccharomyces cerevisiae S288C
21264 reactions and 874 genes.

reaction | equation | compartment | EC | gene rule | PMID
r_YAR002C_A_peptide_translation | 882 H2O + 441 ATP + 441 GTP + 19 Ala-tRNA(Ala) + 8 Arg-tRNA(Arg) + 5 Asn-tRNA(Asn) + 15 Asp-tRNA(Asp) + 5 Cys-tRNA(Cys) + 14 Gln-tRNA(Gln) + 12 Glu-tRNA(Glu) + 14 Gly-tRNA(Gly) + 6 His-tRNA(His) + 15 Ile-tRNA(Ile) + 22 Leu-tRNA(Leu) + 19 Lys-tRNA(Lys) + 5 Met-tRNA(Met) + 11 Phe-tRNA(Phe) + 2 Pro-tRNA(Pro) + 12 Ser-tRNA(Ser) + 11 Thr-tRNA(Thr) + 4 Trp-tRNA(Trp) + 6 Tyr-tRNA(Tyr) + 15 Val-tRNA(Val) → 882 H+ + 882 phosphate + 441 ADP + 441 GDP + 19 tRNA(Ala) + 8 tRNA(Arg) + 5 tRNA(Asn) + 15 tRNA(Asp) + 5 tRNA(Cys) + 14 tRNA(Gln) + 12 tRNA(Glu) + 14 tRNA(Gly) + 6 tRNA(His) + 15 tRNA(Ile) + 22 tRNA(Leu) + 19 tRNA(Lys) + 5 tRNA(Met) + 11 tRNA(Phe) + 2 tRNA(Pro) + 12 tRNA(Ser) + 11 tRNA(Thr) + 4 tRNA(Trp) + 6 tRNA(Tyr) + 15 tRNA(Val) + YAR002C_A_peptide | cytoplasm | - | - | -
r_YBL040C_peptide_translation | 882 H2O + 441 ATP + 441 GTP + 11 Ala-tRNA(Ala) + 8 Arg-tRNA(Arg) + 6 Asn-tRNA(Asn) + 6 Asp-tRNA(Asp) + 5 Gln-tRNA(Gln) + 5 Glu-tRNA(Glu) + 10 Gly-tRNA(Gly) + 8 His-tRNA(His) + 21 Ile-tRNA(Ile) + 33 Leu-tRNA(Leu) + 15 Lys-tRNA(Lys) + 8 Met-tRNA(Met) + 18 Phe-tRNA(Phe) + 4 Pro-tRNA(Pro) + 15 Ser-tRNA(Ser) + 17 Thr-tRNA(Thr) + 5 Trp-tRNA(Trp) + 15 Tyr-tRNA(Tyr) + 10 Val-tRNA(Val) → 882 H+ + 882 phosphate + 441 ADP + 441 GDP + 11 tRNA(Ala) + 8 tRNA(Arg) + 6 tRNA(Asn) + 6 tRNA(Asp) + 5 tRNA(Gln) + 5 tRNA(Glu) + 10 tRNA(Gly) + 8 tRNA(His) + 21 tRNA(Ile) + 33 tRNA(Leu) + 15 tRNA(Lys) + 8 tRNA(Met) + 18 tRNA(Phe) + 4 tRNA(Pro) + 15 tRNA(Ser) + 17 tRNA(Thr) + 5 tRNA(Trp) + 15 tRNA(Tyr) + 10 tRNA(Val) + YBL040C_peptide | cytoplasm | - | - | -
r_YBL050W_peptide_translation | 1174 H2O + 587 ATP + 587 GTP + 30 Ala-tRNA(Ala) + 10 Arg-tRNA(Arg) + 15 Asn-tRNA(Asn) + 24 Asp-tRNA(Asp) + 7 Cys-tRNA(Cys) + 15 Gln-tRNA(Gln) + 24 Glu-tRNA(Glu) + 17 Gly-tRNA(Gly) + 3 His-tRNA(His) + 14 Ile-tRNA(Ile) + 30 Leu-tRNA(Leu) + 27 Lys-tRNA(Lys) + 5 Met-tRNA(Met) + 15 Phe-tRNA(Phe) + 3 Pro-tRNA(Pro) + 25 Ser-tRNA(Ser) + 6 Thr-tRNA(Thr) + 3 Trp-tRNA(Trp) + 11 Tyr-tRNA(Tyr) + 9 Val-tRNA(Val) → 1174 H+ + 1174 phosphate + 587 ADP + 587 GDP + 30 tRNA(Ala) + 10 tRNA(Arg) + 15 tRNA(Asn) + 24 tRNA(Asp) + 7 tRNA(Cys) + 15 tRNA(Gln) + 24 tRNA(Glu) + 17 tRNA(Gly) + 3 tRNA(His) + 14 tRNA(Ile) + 30 tRNA(Leu) + 27 tRNA(Lys) + 5 tRNA(Met) + 15 tRNA(Phe) + 3 tRNA(Pro) + 25 tRNA(Ser) + 6 tRNA(Thr) + 3 tRNA(Trp) + 11 tRNA(Tyr) + 9 tRNA(Val) + YBL050W_peptide | cytoplasm | - | - | -
r_YBR015C_peptide_translation | 2394 H2O + 1197 ATP + 1197 GTP + 34 Ala-tRNA(Ala) + 17 Arg-tRNA(Arg) + 35 Asn-tRNA(Asn) + 48 Asp-tRNA(Asp) + 7 Cys-tRNA(Cys) + 9 Gln-tRNA(Gln) + 34 Glu-tRNA(Glu) + 35 Gly-tRNA(Gly) + 11 His-tRNA(His) + 29 Ile-tRNA(Ile) + 60 Leu-tRNA(Leu) + 57 Lys-tRNA(Lys) + 11 Met-tRNA(Met) + 34 Phe-tRNA(Phe) + 25 Pro-tRNA(Pro) + 43 Ser-tRNA(Ser) + 36 Thr-tRNA(Thr) + 4 Trp-tRNA(Trp) + 36 Tyr-tRNA(Tyr) + 33 Val-tRNA(Val) → 2394 H+ + 2394 phosphate + 1197 ADP + 1197 GDP + 34 tRNA(Ala) + 17 tRNA(Arg) + 35 tRNA(Asn) + 48 tRNA(Asp) + 7 tRNA(Cys) + 9 tRNA(Gln) + 34 tRNA(Glu) + 35 tRNA(Gly) + 11 tRNA(His) + 29 tRNA(Ile) + 60 tRNA(Leu) + 57 tRNA(Lys) + 11 tRNA(Met) + 34 tRNA(Phe) + 25 tRNA(Pro) + 43 tRNA(Ser) + 36 tRNA(Thr) + 4 tRNA(Trp) + 36 tRNA(Tyr) + 33 tRNA(Val) + YBR015C_peptide | cytoplasm | - | - | -
r_YBR102C_peptide_translation | 3018 H2O + 1509 ATP + 1509 GTP + 34 Ala-tRNA(Ala) + 43 Arg-tRNA(Arg) + 66 Asn-tRNA(Asn) + 53 Asp-tRNA(Asp) + 6 Cys-tRNA(Cys) + 37 Gln-tRNA(Gln) + 46 Glu-tRNA(Glu) + 22 Gly-tRNA(Gly) + 11 His-tRNA(His) + 45 Ile-tRNA(Ile) + 83 Leu-tRNA(Leu) + 58 Lys-tRNA(Lys) + 21 Met-tRNA(Met) + 27 Phe-tRNA(Phe) + 31 Pro-tRNA(Pro) + 81 Ser-tRNA(Ser) + 38 Thr-tRNA(Thr) + 4 Trp-tRNA(Trp) + 12 Tyr-tRNA(Tyr) + 36 Val-tRNA(Val) → 3018 H+ + 3018 phosphate + 1509 ADP + 1509 GDP + 34 tRNA(Ala) + 43 tRNA(Arg) + 66 tRNA(Asn) + 53 tRNA(Asp) + 6 tRNA(Cys) + 37 tRNA(Gln) + 46 tRNA(Glu) + 22 tRNA(Gly) + 11 tRNA(His) + 45 tRNA(Ile) + 83 tRNA(Leu) + 58 tRNA(Lys) + 21 tRNA(Met) + 27 tRNA(Phe) + 31 tRNA(Pro) + 81 tRNA(Ser) + 38 tRNA(Thr) + 4 tRNA(Trp) + 12 tRNA(Tyr) + 36 tRNA(Val) + YBR102C_peptide | cytoplasm | - | - | -
r_YBR170C_peptide_translation | 2326 H2O + 1163 ATP + 1163 GTP + 25 Ala-tRNA(Ala) + 22 Arg-tRNA(Arg) + 30 Asn-tRNA(Asn) + 34 Asp-tRNA(Asp) + 10 Cys-tRNA(Cys) + 27 Gln-tRNA(Gln) + 47 Glu-tRNA(Glu) + 39 Gly-tRNA(Gly) + 18 His-tRNA(His) + 36 Ile-tRNA(Ile) + 48 Leu-tRNA(Leu) + 40 Lys-tRNA(Lys) + 17 Met-tRNA(Met) + 25 Phe-tRNA(Phe) + 24 Pro-tRNA(Pro) + 52 Ser-tRNA(Ser) + 25 Thr-tRNA(Thr) + 7 Trp-tRNA(Trp) + 22 Tyr-tRNA(Tyr) + 33 Val-tRNA(Val) → 2326 H+ + 2326 phosphate + 1163 ADP + 1163 GDP + 25 tRNA(Ala) + 22 tRNA(Arg) + 30 tRNA(Asn) + 34 tRNA(Asp) + 10 tRNA(Cys) + 27 tRNA(Gln) + 47 tRNA(Glu) + 39 tRNA(Gly) + 18 tRNA(His) + 36 tRNA(Ile) + 48 tRNA(Leu) + 40 tRNA(Lys) + 17 tRNA(Met) + 25 tRNA(Phe) + 24 tRNA(Pro) + 52 tRNA(Ser) + 25 tRNA(Thr) + 7 tRNA(Trp) + 22 tRNA(Tyr) + 33 tRNA(Val) + YBR170C_peptide | cytoplasm | - | - | -
r_YBR171W_peptide_translation | 830 H2O + 415 ATP + 415 GTP + 9 Ala-tRNA(Ala) + 10 Arg-tRNA(Arg) + 12 Asn-tRNA(Asn) + 6 Asp-tRNA(Asp) + 3 Cys-tRNA(Cys) + 9 Gln-tRNA(Gln) + 25 Glu-tRNA(Glu) + 6 Gly-tRNA(Gly) + 2 His-tRNA(His) + 15 Ile-tRNA(Ile) + 21 Leu-tRNA(Leu) + 21 Lys-tRNA(Lys) + 5 Met-tRNA(Met) + 12 Phe-tRNA(Phe) + 5 Pro-tRNA(Pro) + 15 Ser-tRNA(Ser) + 7 Thr-tRNA(Thr) + 3 Trp-tRNA(Trp) + 7 Tyr-tRNA(Tyr) + 14 Val-tRNA(Val) → 830 H+ + 830 phosphate + 415 ADP + 415 GDP + 9 tRNA(Ala) + 10 tRNA(Arg) + 12 tRNA(Asn) + 6 tRNA(Asp) + 3 tRNA(Cys) + 9 tRNA(Gln) + 25 tRNA(Glu) + 6 tRNA(Gly) + 2 tRNA(His) + 15 tRNA(Ile) + 21 tRNA(Leu) + 21 tRNA(Lys) + 5 tRNA(Met) + 12 tRNA(Phe) + 5 tRNA(Pro) + 15 tRNA(Ser) + 7 tRNA(Thr) + 3 tRNA(Trp) + 7 tRNA(Tyr) + 14 tRNA(Val) + YBR171W_peptide | cytoplasm | - | - | -
r_YBR201W_peptide_translation | 850 H2O + 425 ATP + 425 GTP + 8 Ala-tRNA(Ala) + 8 Arg-tRNA(Arg) + 13 Asn-tRNA(Asn) + 10 Asp-tRNA(Asp) + 3 Cys-tRNA(Cys) + 3 Gln-tRNA(Gln) + 6 Glu-tRNA(Glu) + 13 Gly-tRNA(Gly) + 3 His-tRNA(His) + 21 Ile-tRNA(Ile) + 26 Leu-tRNA(Leu) + 10 Lys-tRNA(Lys) + 10 Met-tRNA(Met) + 13 Phe-tRNA(Phe) + 8 Pro-tRNA(Pro) + 14 Ser-tRNA(Ser) + 7 Thr-tRNA(Thr) + 5 Trp-tRNA(Trp) + 14 Tyr-tRNA(Tyr) + 17 Val-tRNA(Val) → 850 H+ + 850 phosphate + 425 ADP + 425 GDP + 8 tRNA(Ala) + 8 tRNA(Arg) + 13 tRNA(Asn) + 10 tRNA(Asp) + 3 tRNA(Cys) + 3 tRNA(Gln) + 6 tRNA(Glu) + 13 tRNA(Gly) + 3 tRNA(His) + 21 tRNA(Ile) + 26 tRNA(Leu) + 10 tRNA(Lys) + 10 tRNA(Met) + 13 tRNA(Phe) + 8 tRNA(Pro) + 14 tRNA(Ser) + 7 tRNA(Thr) + 5 tRNA(Trp) + 14 tRNA(Tyr) + 17 tRNA(Val) + YBR201W_peptide | cytoplasm | - | - | -
r_YBR254C_peptide_translation | 706 H2O + 353 ATP + 353 GTP + 9 Ala-tRNA(Ala) + 7 Arg-tRNA(Arg) + 17 Asn-tRNA(Asn) + 10 Asp-tRNA(Asp) + Cys-tRNA(Cys) + 7 Gln-tRNA(Gln) + 7 Glu-tRNA(Glu) + 14 Gly-tRNA(Gly) + 5 His-tRNA(His) + 12 Ile-tRNA(Ile) + 13 Leu-tRNA(Leu) + 9 Lys-tRNA(Lys) + 6 Met-tRNA(Met) + 10 Phe-tRNA(Phe) + 9 Pro-tRNA(Pro) + 13 Ser-tRNA(Ser) + 7 Thr-tRNA(Thr) + Trp-tRNA(Trp) + 9 Tyr-tRNA(Tyr) + 10 Val-tRNA(Val) → 706 H+ + 706 phosphate + 353 ADP + 353 GDP + 9 tRNA(Ala) + 7 tRNA(Arg) + 17 tRNA(Asn) + 10 tRNA(Asp) + tRNA(Cys) + 7 tRNA(Gln) + 7 tRNA(Glu) + 14 tRNA(Gly) + 5 tRNA(His) + 12 tRNA(Ile) + 13 tRNA(Leu) + 9 tRNA(Lys) + 6 tRNA(Met) + 10 tRNA(Phe) + 9 tRNA(Pro) + 13 tRNA(Ser) + 7 tRNA(Thr) + tRNA(Trp) + 9 tRNA(Tyr) + 10 tRNA(Val) + YBR254C_peptide | cytoplasm | - | - | -
r_YBR283C_peptide_translation | 1966 H2O + 983 ATP + 983 GTP + 36 Ala-tRNA(Ala) + 13 Arg-tRNA(Arg) + 20 Asn-tRNA(Asn) + 15 Asp-tRNA(Asp) + 4 Cys-tRNA(Cys) + 22 Gln-tRNA(Gln) + 18 Glu-tRNA(Glu) + 42 Gly-tRNA(Gly) + 4 His-tRNA(His) + 56 Ile-tRNA(Ile) + 60 Leu-tRNA(Leu) + 22 Lys-tRNA(Lys) + 6 Met-tRNA(Met) + 35 Phe-tRNA(Phe) + 22 Pro-tRNA(Pro) + 27 Ser-tRNA(Ser) + 31 Thr-tRNA(Thr) + 2 Trp-tRNA(Trp) + 14 Tyr-tRNA(Tyr) + 42 Val-tRNA(Val) → 1966 H+ + 1966 phosphate + 983 ADP + 983 GDP + 36 tRNA(Ala) + 13 tRNA(Arg) + 20 tRNA(Asn) + 15 tRNA(Asp) + 4 tRNA(Cys) + 22 tRNA(Gln) + 18 tRNA(Glu) + 42 tRNA(Gly) + 4 tRNA(His) + 56 tRNA(Ile) + 60 tRNA(Leu) + 22 tRNA(Lys) + 6 tRNA(Met) + 35 tRNA(Phe) + 22 tRNA(Pro) + 27 tRNA(Ser) + 31 tRNA(Thr) + 2 tRNA(Trp) + 14 tRNA(Tyr) + 42 tRNA(Val) + YBR283C_peptide | cytoplasm | - | - | -
r_YBR288C_peptide_translation | 1938 H2O + 969 ATP + 969 GTP + 15 Ala-tRNA(Ala) + 17 Arg-tRNA(Arg) + 33 Asn-tRNA(Asn) + 30 Asp-tRNA(Asp) + 7 Cys-tRNA(Cys) + 25 Gln-tRNA(Gln) + 27 Glu-tRNA(Glu) + 27 Gly-tRNA(Gly) + 10 His-tRNA(His) + 36 Ile-tRNA(Ile) + 50 Leu-tRNA(Leu) + 35 Lys-tRNA(Lys) + 8 Met-tRNA(Met) + 22 Phe-tRNA(Phe) + 15 Pro-tRNA(Pro) + 45 Ser-tRNA(Ser) + 25 Thr-tRNA(Thr) + 4 Trp-tRNA(Trp) + 20 Tyr-tRNA(Tyr) + 33 Val-tRNA(Val) → 1938 H+ + 1938 phosphate + 969 ADP + 969 GDP + 15 tRNA(Ala) + 17 tRNA(Arg) + 33 tRNA(Asn) + 30 tRNA(Asp) + 7 tRNA(Cys) + 25 tRNA(Gln) + 27 tRNA(Glu) + 27 tRNA(Gly) + 10 tRNA(His) + 36 tRNA(Ile) + 50 tRNA(Leu) + 35 tRNA(Lys) + 8 tRNA(Met) + 22 tRNA(Phe) + 15 tRNA(Pro) + 45 tRNA(Ser) + 25 tRNA(Thr) + 4 tRNA(Trp) + 20 tRNA(Tyr) + 33 tRNA(Val) + YBR288C_peptide | cytoplasm | - | - | -
r_YCL001W_peptide_translation | 758 H2O + 379 ATP + 379 GTP + 6 Ala-tRNA(Ala) + 9 Arg-tRNA(Arg) + 8 Asn-tRNA(Asn) + 8 Asp-tRNA(Asp) + 2 Cys-tRNA(Cys) + 6 Gln-tRNA(Gln) + 10 Glu-tRNA(Glu) + 9 Gly-tRNA(Gly) + 4 His-tRNA(His) + 14 Ile-tRNA(Ile) + 27 Leu-tRNA(Leu) + 11 Lys-tRNA(Lys) + 11 Met-tRNA(Met) + 15 Phe-tRNA(Phe) + 8 Pro-tRNA(Pro) + 13 Ser-tRNA(Ser) + 8 Thr-tRNA(Thr) + 4 Trp-tRNA(Trp) + 10 Tyr-tRNA(Tyr) + 6 Val-tRNA(Val) → 758 H+ + 758 phosphate + 379 ADP + 379 GDP + 6 tRNA(Ala) + 9 tRNA(Arg) + 8 tRNA(Asn) + 8 tRNA(Asp) + 2 tRNA(Cys) + 6 tRNA(Gln) + 10 tRNA(Glu) + 9 tRNA(Gly) + 4 tRNA(His) + 14 tRNA(Ile) + 27 tRNA(Leu) + 11 tRNA(Lys) + 11 tRNA(Met) + 15 tRNA(Phe) + 8 tRNA(Pro) + 13 tRNA(Ser) + 8 tRNA(Thr) + 4 tRNA(Trp) + 10 tRNA(Tyr) + 6 tRNA(Val) + YCL001W_peptide | cytoplasm | - | - | -
r_YCR017C_peptide_translation | 3818 H2O + 1909 ATP + 1909 GTP + 63 Ala-tRNA(Ala) + 31 Arg-tRNA(Arg) + 34 Asn-tRNA(Asn) + 41 Asp-tRNA(Asp) + 9 Cys-tRNA(Cys) + 25 Gln-tRNA(Gln) + 41 Glu-tRNA(Glu) + 66 Gly-tRNA(Gly) + 25 His-tRNA(His) + 73 Ile-tRNA(Ile) + 107 Leu-tRNA(Leu) + 34 Lys-tRNA(Lys) + 25 Met-tRNA(Met) + 65 Phe-tRNA(Phe) + 41 Pro-tRNA(Pro) + 70 Ser-tRNA(Ser) + 63 Thr-tRNA(Thr) + 23 Trp-tRNA(Trp) + 54 Tyr-tRNA(Tyr) + 64 Val-tRNA(Val) → 3818 H+ + 3818 phosphate + 1909 ADP + 1909 GDP + 63 tRNA(Ala) + 31 tRNA(Arg) + 34 tRNA(Asn) + 41 tRNA(Asp) + 9 tRNA(Cys) + 25 tRNA(Gln) + 41 tRNA(Glu) + 66 tRNA(Gly) + 25 tRNA(His) + 73 tRNA(Ile) + 107 tRNA(Leu) + 34 tRNA(Lys) + 25 tRNA(Met) + 65 tRNA(Phe) + 41 tRNA(Pro) + 70 tRNA(Ser) + 63 tRNA(Thr) + 23 tRNA(Trp) + 54 tRNA(Tyr) + 64 tRNA(Val) + YCR017C_peptide | cytoplasm | - | - | -
r_YCR044C_peptide_translation | 1434 H2O + 717 ATP + 717 GTP + 20 Ala-tRNA(Ala) + 18 Arg-tRNA(Arg) + 12 Asn-tRNA(Asn) + 18 Asp-tRNA(Asp) + 12 Cys-tRNA(Cys) + 13 Gln-tRNA(Gln) + 16 Glu-tRNA(Glu) + 12 Gly-tRNA(Gly) + 11 His-tRNA(His) + 31 Ile-tRNA(Ile) + 37 Leu-tRNA(Leu) + 13 Lys-tRNA(Lys) + 11 Met-tRNA(Met) + 33 Phe-tRNA(Phe) + 10 Pro-tRNA(Pro) + 20 Ser-tRNA(Ser) + 20 Thr-tRNA(Thr) + 11 Trp-tRNA(Trp) + 22 Tyr-tRNA(Tyr) + 18 Val-tRNA(Val) → 1434 H+ + 1434 phosphate + 717 ADP + 717 GDP + 20 tRNA(Ala) + 18 tRNA(Arg) + 12 tRNA(Asn) + 18 tRNA(Asp) + 12 tRNA(Cys) + 13 tRNA(Gln) + 16 tRNA(Glu) + 12 tRNA(Gly) + 11 tRNA(His) + 31 tRNA(Ile) + 37 tRNA(Leu) + 13 tRNA(Lys) + 11 tRNA(Met) + 33 tRNA(Phe) + 10 tRNA(Pro) + 20 tRNA(Ser) + 20 tRNA(Thr) + 11 tRNA(Trp) + 22 tRNA(Tyr) + 18 tRNA(Val) + YCR044C_peptide | cytoplasm | - | - | -
r_YCR067C_peptide_translation | 4266 H2O + 2133 ATP + 2133 GTP + 68 Ala-tRNA(Ala) + 25 Arg-tRNA(Arg) + 65 Asn-tRNA(Asn) + 56 Asp-tRNA(Asp) + 2 Cys-tRNA(Cys) + 21 Gln-tRNA(Gln) + 71 Glu-tRNA(Glu) + 36 Gly-tRNA(Gly) + 17 His-tRNA(His) + 76 Ile-tRNA(Ile) + 77 Leu-tRNA(Leu) + 45 Lys-tRNA(Lys) + 17 Met-tRNA(Met) + 44 Phe-tRNA(Phe) + 49 Pro-tRNA(Pro) + 195 Ser-tRNA(Ser) + 102 Thr-tRNA(Thr) + 2 Trp-tRNA(Trp) + 19 Tyr-tRNA(Tyr) + 79 Val-tRNA(Val) → 4266 H+ + 4266 phosphate + 2133 ADP + 2133 GDP + 68 tRNA(Ala) + 25 tRNA(Arg) + 65 tRNA(Asn) + 56 tRNA(Asp) + 2 tRNA(Cys) + 21 tRNA(Gln) + 71 tRNA(Glu) + 36 tRNA(Gly) + 17 tRNA(His) + 76 tRNA(Ile) + 77 tRNA(Leu) + 45 tRNA(Lys) + 17 tRNA(Met) + 44 tRNA(Phe) + 49 tRNA(Pro) + 195 tRNA(Ser) + 102 tRNA(Thr) + 2 tRNA(Trp) + 19 tRNA(Tyr) + 79 tRNA(Val) + YCR067C_peptide | cytoplasm | - | - | -
r_YDL058W_peptide_translation | 7166 H2O + 3583 ATP + 3583 GTP + 85 Ala-tRNA(Ala) + 60 Arg-tRNA(Arg) + 114 Asn-tRNA(Asn) + 112 Asp-tRNA(Asp) + 9 Cys-tRNA(Cys) + 89 Gln-tRNA(Gln) + 256 Glu-tRNA(Glu) + 36 Gly-tRNA(Gly) + 22 His-tRNA(His) + 116 Ile-tRNA(Ile) + 216 Leu-tRNA(Leu) + 204 Lys-tRNA(Lys) + 27 Met-tRNA(Met) + 50 Phe-tRNA(Phe) + 28 Pro-tRNA(Pro) + 158 Ser-tRNA(Ser) + 100 Thr-tRNA(Thr) + 7 Trp-tRNA(Trp) + 34 Tyr-tRNA(Tyr) + 68 Val-tRNA(Val) → 7166 H+ + 7166 phosphate + 3583 ADP + 3583 GDP + 85 tRNA(Ala) + 60 tRNA(Arg) + 114 tRNA(Asn) + 112 tRNA(Asp) + 9 tRNA(Cys) + 89 tRNA(Gln) + 256 tRNA(Glu) + 36 tRNA(Gly) + 22 tRNA(His) + 116 tRNA(Ile) + 216 tRNA(Leu) + 204 tRNA(Lys) + 27 tRNA(Met) + 50 tRNA(Phe) + 28 tRNA(Pro) + 158 tRNA(Ser) + 100 tRNA(Thr) + 7 tRNA(Trp) + 34 tRNA(Tyr) + 68 tRNA(Val) + YDL058W_peptide | cytoplasm | - | - | -
r_YDL092W_peptide_translation | 590 H2O + 295 ATP + 295 GTP + 7 Ala-tRNA(Ala) + 5 Arg-tRNA(Arg) + 8 Asn-tRNA(Asn) + 7 Asp-tRNA(Asp) + 2 Cys-tRNA(Cys) + 4 Gln-tRNA(Gln) + 9 Glu-tRNA(Glu) + 8 Gly-tRNA(Gly) + 4 His-tRNA(His) + 6 Ile-tRNA(Ile) + 9 Leu-tRNA(Leu) + 23 Lys-tRNA(Lys) + 4 Met-tRNA(Met) + 6 Phe-tRNA(Phe) + 5 Pro-tRNA(Pro) + 17 Ser-tRNA(Ser) + 9 Thr-tRNA(Thr) + Trp-tRNA(Trp) + 4 Tyr-tRNA(Tyr) + 9 Val-tRNA(Val) → 590 H+ + 590 phosphate + 295 ADP + 295 GDP + 7 tRNA(Ala) + 5 tRNA(Arg) + 8 tRNA(Asn) + 7 tRNA(Asp) + 2 tRNA(Cys) + 4 tRNA(Gln) + 9 tRNA(Glu) + 8 tRNA(Gly) + 4 tRNA(His) + 6 tRNA(Ile) + 9 tRNA(Leu) + 23 tRNA(Lys) + 4 tRNA(Met) + 6 tRNA(Phe) + 5 tRNA(Pro) + 17 tRNA(Ser) + 9 tRNA(Thr) + tRNA(Trp) + 4 tRNA(Tyr) + 9 tRNA(Val) + YDL092W_peptide | cytoplasm | - | - | -
r_YDL099W_peptide_translation | 1370 H2O + 685 ATP + 685 GTP + 20 Ala-tRNA(Ala) + 9 Arg-tRNA(Arg) + 33 Asn-tRNA(Asn) + 25 Asp-tRNA(Asp) + 22 Gln-tRNA(Gln) + 51 Glu-tRNA(Glu) + 15 Gly-tRNA(Gly) + His-tRNA(His) + 14 Ile-tRNA(Ile) + 19 Leu-tRNA(Leu) + 37 Lys-tRNA(Lys) + 8 Met-tRNA(Met) + 6 Phe-tRNA(Phe) + 8 Pro-tRNA(Pro) + 25 Ser-tRNA(Ser) + 30 Thr-tRNA(Thr) + 3 Trp-tRNA(Trp) + 16 Val-tRNA(Val) → 1370 H+ + 1370 phosphate + 685 ADP + 685 GDP + 20 tRNA(Ala) + 9 tRNA(Arg) + 33 tRNA(Asn) + 25 tRNA(Asp) + 22 tRNA(Gln) + 51 tRNA(Glu) + 15 tRNA(Gly) + tRNA(His) + 14 tRNA(Ile) + 19 tRNA(Leu) + 37 tRNA(Lys) + 8 tRNA(Met) + 6 tRNA(Phe) + 8 tRNA(Pro) + 25 tRNA(Ser) + 30 tRNA(Thr) + 3 tRNA(Trp) + 16 tRNA(Val) + YDL099W_peptide | cytoplasm | - | - | -
r_YDL126C_peptide_translation | 3346 H2O + 1673 ATP + 1673 GTP + 81 Ala-tRNA(Ala) + 51 Arg-tRNA(Arg) + 42 Asn-tRNA(Asn) + 69 Asp-tRNA(Asp) + 4 Cys-tRNA(Cys) + 20 Gln-tRNA(Gln) + 73 Glu-tRNA(Glu) + 59 Gly-tRNA(Gly) + 11 His-tRNA(His) + 51 Ile-tRNA(Ile) + 69 Leu-tRNA(Leu) + 49 Lys-tRNA(Lys) + 24 Met-tRNA(Met) + 28 Phe-tRNA(Phe) + 41 Pro-tRNA(Pro) + 40 Ser-tRNA(Ser) + 39 Thr-tRNA(Thr) + 3 Trp-tRNA(Trp) + 18 Tyr-tRNA(Tyr) + 64 Val-tRNA(Val) → 3346 H+ + 3346 phosphate + 1673 ADP + 1673 GDP + 81 tRNA(Ala) + 51 tRNA(Arg) + 42 tRNA(Asn) + 69 tRNA(Asp) + 4 tRNA(Cys) + 20 tRNA(Gln) + 73 tRNA(Glu) + 59 tRNA(Gly) + 11 tRNA(His) + 51 tRNA(Ile) + 69 tRNA(Leu) + 49 tRNA(Lys) + 24 tRNA(Met) + 28 tRNA(Phe) + 41 tRNA(Pro) + 40 tRNA(Ser) + 39 tRNA(Thr) + 3 tRNA(Trp) + 18 tRNA(Tyr) + 64 tRNA(Val) + YDL126C_peptide | cytoplasm | - | - | -
r_YDL145C_peptide_translation | 4810 H2O + 2405 ATP + 2405 GTP + 91 Ala-tRNA(Ala) + 55 Arg-tRNA(Arg) + 55 Asn-tRNA(Asn) + 75 Asp-tRNA(Asp) + 11 Cys-tRNA(Cys) + 52 Gln-tRNA(Gln) + 86 Glu-tRNA(Glu) + 62 Gly-tRNA(Gly) + 30 His-tRNA(His) + 82 Ile-tRNA(Ile) + 112 Leu-tRNA(Leu) + 79 Lys-tRNA(Lys) + 20 Met-tRNA(Met) + 52 Phe-tRNA(Phe) + 51 Pro-tRNA(Pro) + 81 Ser-tRNA(Ser) + 67 Thr-tRNA(Thr) + 19 Trp-tRNA(Trp) + 38 Tyr-tRNA(Tyr) + 84 Val-tRNA(Val) → 4810 H+ + 4810 phosphate + 2405 ADP + 2405 GDP + 91 tRNA(Ala) + 55 tRNA(Arg) + 55 tRNA(Asn) + 75 tRNA(Asp) + 11 tRNA(Cys) + 52 tRNA(Gln) + 86 tRNA(Glu) + 62 tRNA(Gly) + 30 tRNA(His) + 82 tRNA(Ile) + 112 tRNA(Leu) + 79 tRNA(Lys) + 20 tRNA(Met) + 52 tRNA(Phe) + 51 tRNA(Pro) + 81 tRNA(Ser) + 67 tRNA(Thr) + 19 tRNA(Trp) + 38 tRNA(Tyr) + 84 tRNA(Val) + YDL145C_peptide | cytoplasm | - | - | -
r_YDL192W_peptide_translation | 730 H2O + 365 ATP + 365 GTP + 11 Ala-tRNA(Ala) + 12 Arg-tRNA(Arg) + 12 Asn-tRNA(Asn) + 7 Asp-tRNA(Asp) + Cys-tRNA(Cys) + 5 Gln-tRNA(Gln) + 14 Glu-tRNA(Glu) + 15 Gly-tRNA(Gly) + 2 His-tRNA(His) + 11 Ile-tRNA(Ile) + 19 Leu-tRNA(Leu) + 9 Lys-tRNA(Lys) + 7 Met-tRNA(Met) + 8 Phe-tRNA(Phe) + 3 Pro-tRNA(Pro) + 12 Ser-tRNA(Ser) + 12 Thr-tRNA(Thr) + 5 Trp-tRNA(Trp) + 5 Tyr-tRNA(Tyr) + 12 Val-tRNA(Val) → 730 H+ + 730 phosphate + 365 ADP + 365 GDP + 11 tRNA(Ala) + 12 tRNA(Arg) + 12 tRNA(Asn) + 7 tRNA(Asp) + tRNA(Cys) + 5 tRNA(Gln) + 14 tRNA(Glu) + 15 tRNA(Gly) + 2 tRNA(His) + 11 tRNA(Ile) + 19 tRNA(Leu) + 9 tRNA(Lys) + 7 tRNA(Met) + 8 tRNA(Phe) + 3 tRNA(Pro) + 12 tRNA(Ser) + 12 tRNA(Thr) + 5 tRNA(Trp) + 5 tRNA(Tyr) + 12 tRNA(Val) + YDL192W_peptide | cytoplasm | - | - | -
r_YDL195W_peptide_translation | 5098 H2O + 2549 ATP + 2549 GTP + 107 Ala-tRNA(Ala) + 27 Arg-tRNA(Arg) + 100 Asn-tRNA(Asn) + 59 Asp-tRNA(Asp) + 7 Cys-tRNA(Cys) + 57 Gln-tRNA(Gln) + 75 Glu-tRNA(Glu) + 53 Gly-tRNA(Gly) + 22 His-tRNA(His) + 60 Ile-tRNA(Ile) + 110 Leu-tRNA(Leu) + 82 Lys-tRNA(Lys) + 21 Met-tRNA(Met) + 43 Phe-tRNA(Phe) + 111 Pro-tRNA(Pro) + 141 Ser-tRNA(Ser) + 94 Thr-tRNA(Thr) + 19 Trp-tRNA(Trp) + 25 Tyr-tRNA(Tyr) + 61 Val-tRNA(Val) → 5098 H+ + 5098 phosphate + 2549 ADP + 2549 GDP + 107 tRNA(Ala) + 27 tRNA(Arg) + 100 tRNA(Asn) + 59 tRNA(Asp) + 7 tRNA(Cys) + 57 tRNA(Gln) + 75 tRNA(Glu) + 53 tRNA(Gly) + 22 tRNA(His) + 60 tRNA(Ile) + 110 tRNA(Leu) + 82 tRNA(Lys) + 21 tRNA(Met) + 43 tRNA(Phe) + 111 tRNA(Pro) + 141 tRNA(Ser) + 94 tRNA(Thr) + 19 tRNA(Trp) + 25 tRNA(Tyr) + 61 tRNA(Val) + YDL195W_peptide | cytoplasm | - | - | -
r_YDL229W_peptide_translation | 2458 H2O + 1229 ATP + 1229 GTP + 62 Ala-tRNA(Ala) + 29 Arg-tRNA(Arg) + 22 Asn-tRNA(Asn) + 38 Asp-tRNA(Asp) + 3 Cys-tRNA(Cys) + 24 Gln-tRNA(Gln) + 50 Glu-tRNA(Glu) + 42 Gly-tRNA(Gly) + 5 His-tRNA(His) + 35 Ile-tRNA(Ile) + 51 Leu-tRNA(Leu) + 47 Lys-tRNA(Lys) + 11 Met-tRNA(Met) + 26 Phe-tRNA(Phe) + 20 Pro-tRNA(Pro) + 43 Ser-tRNA(Ser) + 45 Thr-tRNA(Thr) + Trp-tRNA(Trp) + 9 Tyr-tRNA(Tyr) + 51 Val-tRNA(Val) → 2458 H+ + 2458 phosphate + 1229 ADP + 1229 GDP + 62 tRNA(Ala) + 29 tRNA(Arg) + 22 tRNA(Asn) + 38 tRNA(Asp) + 3 tRNA(Cys) + 24 tRNA(Gln) + 50 tRNA(Glu) + 42 tRNA(Gly) + 5 tRNA(His) + 35 tRNA(Ile) + 51 tRNA(Leu) + 47 tRNA(Lys) + 11 tRNA(Met) + 26 tRNA(Phe) + 20 tRNA(Pro) + 43 tRNA(Ser) + 45 tRNA(Thr) + tRNA(Trp) + 9 tRNA(Tyr) + 51 tRNA(Val) + YDL229W_peptide | cytoplasm | - | - | -
r_YDL232W_peptide_translation | 150 H2O + 75 ATP + 75 GTP + 2 Ala-tRNA(Ala) + 2 Asn-tRNA(Asn) + 2 Asp-tRNA(Asp) + Gln-tRNA(Gln) + Glu-tRNA(Glu) + Gly-tRNA(Gly) + His-tRNA(His) + 5 Ile-tRNA(Ile) + 3 Leu-tRNA(Leu) + Lys-tRNA(Lys) + 5 Met-tRNA(Met) + Phe-tRNA(Phe) + Pro-tRNA(Pro) + 4 Ser-tRNA(Ser) + 3 Thr-tRNA(Thr) + Tyr-tRNA(Tyr) + 3 Val-tRNA(Val) → 150 H+ + 150 phosphate + 75 ADP + 75 GDP + 2 tRNA(Ala) + 2 tRNA(Asn) + 2 tRNA(Asp) + tRNA(Gln) + tRNA(Glu) + tRNA(Gly) + tRNA(His) + 5 tRNA(Ile) + 3 tRNA(Leu) + tRNA(Lys) + 5 tRNA(Met) + tRNA(Phe) + tRNA(Pro) + 4 tRNA(Ser) + 3 tRNA(Thr) + tRNA(Tyr) + 3 tRNA(Val) + YDL232W_peptide | cytoplasm | - | - | -
r_YDR057W_peptide_translation | 2174 H2O + 1087 ATP + 1087 GTP + 26 Ala-tRNA(Ala) + 19 Arg-tRNA(Arg) + 46 Asn-tRNA(Asn) + 37 Asp-tRNA(Asp) + 9 Cys-tRNA(Cys) + 20 Gln-tRNA(Gln) + 50 Glu-tRNA(Glu) + 30 Gly-tRNA(Gly) + 8 His-tRNA(His) + 47 Ile-tRNA(Ile) + 48 Leu-tRNA(Leu) + 27 Lys-tRNA(Lys) + 14 Met-tRNA(Met) + 21 Phe-tRNA(Phe) + 15 Pro-tRNA(Pro) + 42 Ser-tRNA(Ser) + 31 Thr-tRNA(Thr) + 5 Trp-tRNA(Trp) + 19 Tyr-tRNA(Tyr) + 29 Val-tRNA(Val) → 2174 H+ + 2174 phosphate + 1087 ADP + 1087 GDP + 26 tRNA(Ala) + 19 tRNA(Arg) + 46 tRNA(Asn) + 37 tRNA(Asp) + 9 tRNA(Cys) + 20 tRNA(Gln) + 50 tRNA(Glu) + 30 tRNA(Gly) + 8 tRNA(His) + 47 tRNA(Ile) + 48 tRNA(Leu) + 27 tRNA(Lys) + 14 tRNA(Met) + 21 tRNA(Phe) + 15 tRNA(Pro) + 42 tRNA(Ser) + 31 tRNA(Thr) + 5 tRNA(Trp) + 19 tRNA(Tyr) + 29 tRNA(Val) + YDR057W_peptide | cytoplasm | - | - | -
r_YDR086C_peptide_translation | 326 H2O + 163 ATP + 163 GTP + 7 Ala-tRNA(Ala) + 3 Arg-tRNA(Arg) + 2 Asn-tRNA(Asn) + Asp-tRNA(Asp) + Cys-tRNA(Cys) + 3 Gln-tRNA(Gln) + 8 Glu-tRNA(Glu) + 6 Gly-tRNA(Gly) + His-tRNA(His) + 10 Ile-tRNA(Ile) + 4 Leu-tRNA(Leu) + 11 Lys-tRNA(Lys) + 2 Met-tRNA(Met) + 3 Phe-tRNA(Phe) + 3 Pro-tRNA(Pro) + 2 Ser-tRNA(Ser) + 2 Thr-tRNA(Thr) + 3 Tyr-tRNA(Tyr) + 9 Val-tRNA(Val) → 326 H+ + 326 phosphate + 163 ADP + 163 GDP + 7 tRNA(Ala) + 3 tRNA(Arg) + 2 tRNA(Asn) + tRNA(Asp) + tRNA(Cys) + 3 tRNA(Gln) + 8 tRNA(Glu) + 6 tRNA(Gly) + tRNA(His) + 10 tRNA(Ile) + 4 tRNA(Leu) + 11 tRNA(Lys) + 2 tRNA(Met) + 3 tRNA(Phe) + 3 tRNA(Pro) + 2 tRNA(Ser) + 2 tRNA(Thr) + 3 tRNA(Tyr) + 9 tRNA(Val) + YDR086C_peptide | cytoplasm | - | - | -
r_YDR166C_peptide_translation | 3890 H2O + 1945 ATP + 1945 GTP + 25 Ala-tRNA(Ala) + 33 Arg-tRNA(Arg) + 91 Asn-tRNA(Asn) + 51 Asp-tRNA(Asp) + 14 Cys-tRNA(Cys) + 57 Gln-tRNA(Gln) + 67 Glu-tRNA(Glu) + 32 Gly-tRNA(Gly) + 11 His-tRNA(His) + 93 Ile-tRNA(Ile) + 109 Leu-tRNA(Leu) + 72 Lys-tRNA(Lys) + 15 Met-tRNA(Met) + 52 Phe-tRNA(Phe) + 27 Pro-tRNA(Pro) + 95 Ser-tRNA(Ser) + 54 Thr-tRNA(Thr) + 10 Trp-tRNA(Trp) + 32 Tyr-tRNA(Tyr) + 32 Val-tRNA(Val) → 3890 H+ + 3890 phosphate + 1945 ADP + 1945 GDP + 25 tRNA(Ala) + 33 tRNA(Arg) + 91 tRNA(Asn) + 51 tRNA(Asp) + 14 tRNA(Cys) + 57 tRNA(Gln) + 67 tRNA(Glu) + 32 tRNA(Gly) + 11 tRNA(His) + 93 tRNA(Ile) + 109 tRNA(Leu) + 72 tRNA(Lys) + 15 tRNA(Met) + 52 tRNA(Phe) + 27 tRNA(Pro) + 95 tRNA(Ser) + 54 tRNA(Thr) + 10 tRNA(Trp) + 32 tRNA(Tyr) + 32 tRNA(Val) + YDR166C_peptide | cytoplasm | - | - | -
r_YDR238C_peptide_translation | 3898 H2O + 1949 ATP + 1949 GTP + 76 Ala-tRNA(Ala) + 37 Arg-tRNA(Arg) + 53 Asn-tRNA(Asn) + 63 Asp-tRNA(Asp) + 10 Cys-tRNA(Cys) + 34 Gln-tRNA(Gln) + 73 Glu-tRNA(Glu) + 33 Gly-tRNA(Gly) + 20 His-tRNA(His) + 76 Ile-tRNA(Ile) + 112 Leu-tRNA(Leu) + 74 Lys-tRNA(Lys) + 21 Met-tRNA(Met) + 33 Phe-tRNA(Phe) + 33 Pro-tRNA(Pro) + 65 Ser-tRNA(Ser) + 56 Thr-tRNA(Thr) + 5 Trp-tRNA(Trp) + 23 Tyr-tRNA(Tyr) + 77 Val-tRNA(Val) → 3898 H+ + 3898 phosphate + 1949 ADP + 1949 GDP + 76 tRNA(Ala) + 37 tRNA(Arg) + 53 tRNA(Asn) + 63 tRNA(Asp) + 10 tRNA(Cys) + 34 tRNA(Gln) + 73 tRNA(Glu) + 33 tRNA(Gly) + 20 tRNA(His) + 76 tRNA(Ile) + 112 tRNA(Leu) + 74 tRNA(Lys) + 21 tRNA(Met) + 33 tRNA(Phe) + 33 tRNA(Pro) + 65 tRNA(Ser) + 56 tRNA(Thr) + 5 tRNA(Trp) + 23 tRNA(Tyr) + 77 tRNA(Val) + YDR238C_peptide | cytoplasm | - | - | -
r_YDR245W_peptide_translation | 1578 H2O + 789 ATP + 789 GTP + 15 Ala-tRNA(Ala) + 26 Arg-tRNA(Arg) + 22 Asn-tRNA(Asn) + 22 Asp-tRNA(Asp) + 5 Cys-tRNA(Cys) + 11 Gln-tRNA(Gln) + 31 Glu-tRNA(Glu) + 19 Gly-tRNA(Gly) + 7 His-tRNA(His) + 24 Ile-tRNA(Ile) + 39 Leu-tRNA(Leu) + 25 Lys-tRNA(Lys) + 11 Met-tRNA(Met) + 20 Phe-tRNA(Phe) + 16 Pro-tRNA(Pro) + 37 Ser-tRNA(Ser) + 16 Thr-tRNA(Thr) + 18 Trp-tRNA(Trp) + 20 Tyr-tRNA(Tyr) + 10 Val-tRNA(Val) → 1578 H+ + 1578 phosphate + 789 ADP + 789 GDP + 15 tRNA(Ala) + 26 tRNA(Arg) + 22 tRNA(Asn) + 22 tRNA(Asp) + 5 tRNA(Cys) + 11 tRNA(Gln) + 31 tRNA(Glu) + 19 tRNA(Gly) + 7 tRNA(His) + 24 tRNA(Ile) + 39 tRNA(Leu) + 25 tRNA(Lys) + 11 tRNA(Met) + 20 tRNA(Phe) + 16 tRNA(Pro) + 37 tRNA(Ser) + 16 tRNA(Thr) + 18 tRNA(Trp) + 20 tRNA(Tyr) + 10 tRNA(Val) + YDR245W_peptide | cytoplasm | - | - | -
r_YDR246W_peptide_translation | 882 H2O + 441 ATP + 441 GTP + 9 Ala-tRNA(Ala) + 8 Arg-tRNA(Arg) + 20 Asn-tRNA(Asn) + 11 Asp-tRNA(Asp) + 2 Cys-tRNA(Cys) + 13 Gln-tRNA(Gln) + 9 Glu-tRNA(Glu) + 11 Gly-tRNA(Gly) + 2 His-tRNA(His) + 15 Ile-tRNA(Ile) + 19 Leu-tRNA(Leu) + 16 Lys-tRNA(Lys) + 9 Met-tRNA(Met) + 11 Phe-tRNA(Phe) + 10 Pro-tRNA(Pro) + 18 Ser-tRNA(Ser) + 18 Thr-tRNA(Thr) + Trp-tRNA(Trp) + 9 Tyr-tRNA(Tyr) + 9 Val-tRNA(Val) → 882 H+ + 882 phosphate + 441 ADP + 441 GDP + 9 tRNA(Ala) + 8 tRNA(Arg) + 20 tRNA(Asn) + 11 tRNA(Asp) + 2 tRNA(Cys) + 13 tRNA(Gln) + 9 tRNA(Glu) + 11 tRNA(Gly) + 2 tRNA(His) + 15 tRNA(Ile) + 19 tRNA(Leu) + 16 tRNA(Lys) + 9 tRNA(Met) + 11 tRNA(Phe) + 10 tRNA(Pro) + 18 tRNA(Ser) + 18 tRNA(Thr) + tRNA(Trp) + 9 tRNA(Tyr) + 9 tRNA(Val) + YDR246W_peptide | cytoplasm | - | - | -
r_YDR292C_peptide_translation | 2490 H2O + 1245 ATP + 1245 GTP + 32 Ala-tRNA(Ala) + 19 Arg-tRNA(Arg) + 46 Asn-tRNA(Asn) + 42 Asp-tRNA(Asp) + 4 Cys-tRNA(Cys) + 35 Gln-tRNA(Gln) + 33 Glu-tRNA(Glu) + 43 Gly-tRNA(Gly) + 13 His-tRNA(His) + 30 Ile-tRNA(Ile) + 60 Leu-tRNA(Leu) + 54 Lys-tRNA(Lys) + 12 Met-tRNA(Met) + 30 Phe-tRNA(Phe) + 13 Pro-tRNA(Pro) + 52 Ser-tRNA(Ser) + 41 Thr-tRNA(Thr) + 5 Trp-tRNA(Trp) + 15 Tyr-tRNA(Tyr) + 43 Val-tRNA(Val) → 2490 H+ + 2490 phosphate + 1245 ADP + 1245 GDP + 32 tRNA(Ala) + 19 tRNA(Arg) + 46 tRNA(Asn) + 42 tRNA(Asp) + 4 tRNA(Cys) + 35 tRNA(Gln) + 33 tRNA(Glu) + 43 tRNA(Gly) + 13 tRNA(His) + 30 tRNA(Ile) + 60 tRNA(Leu) + 54 tRNA(Lys) + 12 tRNA(Met) + 30 tRNA(Phe) + 13 tRNA(Pro) + 52 tRNA(Ser) + 41 tRNA(Thr) + 5 tRNA(Trp) + 15 tRNA(Tyr) + 43 tRNA(Val) + YDR292C_peptide | cytoplasm | - | - | -
r_YDR320C_peptide_translation | 2678 H2O + 1339 ATP + 1339 GTP + 35 Ala-tRNA(Ala) + 19 Arg-tRNA(Arg) + 53 Asn-tRNA(Asn) + 56 Asp-tRNA(Asp) + 2 Cys-tRNA(Cys) + 15 Gln-tRNA(Gln) + 47 Glu-tRNA(Glu) + 18 Gly-tRNA(Gly) + 9 His-tRNA(His) + 43 Ile-tRNA(Ile) + 59 Leu-tRNA(Leu) + 64 Lys-tRNA(Lys) + 15 Met-tRNA(Met) + 25 Phe-tRNA(Phe) + 39 Pro-tRNA(Pro) + 80 Ser-tRNA(Ser) + 45 Thr-tRNA(Thr) + 7 Trp-tRNA(Trp) + 15 Tyr-tRNA(Tyr) + 23 Val-tRNA(Val) → 2678 H+ + 2678 phosphate + 1339 ADP + 1339 GDP + 35 tRNA(Ala) + 19 tRNA(Arg) + 53 tRNA(Asn) + 56 tRNA(Asp) + 2 tRNA(Cys) + 15 tRNA(Gln) + 47 tRNA(Glu) + 18 tRNA(Gly) + 9 tRNA(His) + 43 tRNA(Ile) + 59 tRNA(Leu) + 64 tRNA(Lys) + 15 tRNA(Met) + 25 tRNA(Phe) + 39 tRNA(Pro) + 80 tRNA(Ser) + 45 tRNA(Thr) + 7 tRNA(Trp) + 15 tRNA(Tyr) + 23 tRNA(Val) + YDR320C_peptide | cytoplasm | - | - | -
r_YDR331W_peptide_translation | 1650 H2O + 825 ATP + 825 GTP + 23 Ala-tRNA(Ala) + 16 Arg-tRNA(Arg) + 29 Asn-tRNA(Asn) + 37 Asp-tRNA(Asp) + 4 Cys-tRNA(Cys) + 11 Gln-tRNA(Gln) + 21 Glu-tRNA(Glu) + 12 Gly-tRNA(Gly) + 14 His-tRNA(His) + 30 Ile-tRNA(Ile) + 39 Leu-tRNA(Leu) + 20 Lys-tRNA(Lys) + 12 Met-tRNA(Met) + 25 Phe-tRNA(Phe) + 9 Pro-tRNA(Pro) + 34 Ser-tRNA(Ser) + 27 Thr-tRNA(Thr) + 4 Trp-tRNA(Trp) + 20 Tyr-tRNA(Tyr) + 25 Val-tRNA(Val) → 1650 H+ + 1650 phosphate + 825 ADP + 825 GDP + 23 tRNA(Ala) + 16 tRNA(Arg) + 29 tRNA(Asn) + 37 tRNA(Asp) + 4 tRNA(Cys) + 11 tRNA(Gln) + 21 tRNA(Glu) + 12 tRNA(Gly) + 14 tRNA(His) + 30 tRNA(Ile) + 39 tRNA(Leu) + 20 tRNA(Lys) + 12 tRNA(Met) + 25 tRNA(Phe) + 9 tRNA(Pro) + 34 tRNA(Ser) + 27 tRNA(Thr) + 4 tRNA(Trp) + 20 tRNA(Tyr) + 25 tRNA(Val) + YDR331W_peptide | cytoplasm | - | - | -
r_YDR358W_peptide_translation | 2234 H2O + 1117 ATP + 1117 GTP + 33 Ala-tRNA(Ala) + 22 Arg-tRNA(Arg) + 34 Asn-tRNA(Asn) + 41 Asp-tRNA(Asp) + 4 Cys-tRNA(Cys) + 28 Gln-tRNA(Gln) + 41 Glu-tRNA(Glu) + 22 Gly-tRNA(Gly) + 6 His-tRNA(His) + 31 Ile-tRNA(Ile) + 70 Leu-tRNA(Leu) + 50 Lys-tRNA(Lys) + 10 Met-tRNA(Met) + 14 Phe-tRNA(Phe) + 29 Pro-tRNA(Pro) + 55 Ser-tRNA(Ser) + 27 Thr-tRNA(Thr) + 2 Trp-tRNA(Trp) + 14 Tyr-tRNA(Tyr) + 25 Val-tRNA(Val) → 2234 H+ + 2234 phosphate + 1117 ADP + 1117 GDP + 33 tRNA(Ala) + 22 tRNA(Arg) + 34 tRNA(Asn) + 41 tRNA(Asp) + 4 tRNA(Cys) + 28 tRNA(Gln) + 41 tRNA(Glu) + 22 tRNA(Gly) + 6 tRNA(His) + 31 tRNA(Ile) + 70 tRNA(Leu) + 50 tRNA(Lys) + 10 tRNA(Met) + 14 tRNA(Phe) + 29 tRNA(Pro) + 55 tRNA(Ser) + 27 tRNA(Thr) + 2 tRNA(Trp) + 14 tRNA(Tyr) + 25 tRNA(Val) + YDR358W_peptide | cytoplasm | - | - | -
r_YDR434W_peptide_translation | 2142 H2O + 1071 ATP + 1071 GTP + 25 Ala-tRNA(Ala) + 11 Arg-tRNA(Arg) + 35 Asn-tRNA(Asn) + 33 Asp-tRNA(Asp) + 4 Cys-tRNA(Cys) + 24 Gln-tRNA(Gln) + 34 Glu-tRNA(Glu) + 22 Gly-tRNA(Gly) + 13 His-tRNA(His) + 33 Ile-tRNA(Ile) + 66 Leu-tRNA(Leu) + 25 Lys-tRNA(Lys) + 12 Met-tRNA(Met) + 28 Phe-tRNA(Phe) + 25 Pro-tRNA(Pro) + 43 Ser-tRNA(Ser) + 30 Thr-tRNA(Thr) + 10 Trp-tRNA(Trp) + 22 Tyr-tRNA(Tyr) + 40 Val-tRNA(Val) → 2142 H+ + 2142 phosphate + 1071 ADP + 1071 GDP + 25 tRNA(Ala) + 11 tRNA(Arg) + 35 tRNA(Asn) + 33 tRNA(Asp) + 4 tRNA(Cys) + 24 tRNA(Gln) + 34 tRNA(Glu) + 22 tRNA(Gly) + 13 tRNA(His) + 33 tRNA(Ile) + 66 tRNA(Leu) + 25 tRNA(Lys) + 12 tRNA(Met) + 28 tRNA(Phe) + 25 tRNA(Pro) + 43 tRNA(Ser) + 30 tRNA(Thr) + 10 tRNA(Trp) + 22 tRNA(Tyr) + 40 tRNA(Val) + YDR434W_peptide | cytoplasm | - | - | -
r_YDR472W_peptide_translation | 1138 H2O + 569 ATP + 569 GTP + 17 Ala-tRNA(Ala) + 17 Arg-tRNA(Arg) + 13 Asn-tRNA(Asn) + 12 Asp-tRNA(Asp) + 4 Cys-tRNA(Cys) + 17 Gln-tRNA(Gln) + 16 Glu-tRNA(Glu) + 17 Gly-tRNA(Gly) + 6 His-tRNA(His) + 17 Ile-tRNA(Ile) + 27 Leu-tRNA(Leu) + 11 Lys-tRNA(Lys) + 8 Met-tRNA(Met) + 17 Phe-tRNA(Phe) + 11 Pro-tRNA(Pro) + 37 Ser-tRNA(Ser) + 16 Thr-tRNA(Thr) + Trp-tRNA(Trp) + 10 Tyr-tRNA(Tyr) + 10 Val-tRNA(Val) → 1138 H+ + 1138 phosphate + 569 ADP + 569 GDP + 17 tRNA(Ala) + 17 tRNA(Arg) + 13 tRNA(Asn) + 12 tRNA(Asp) + 4 tRNA(Cys) + 17 tRNA(Gln) + 16 tRNA(Glu) + 17 tRNA(Gly) + 6 tRNA(His) + 17 tRNA(Ile) + 27 tRNA(Leu) + 11 tRNA(Lys) + 8 tRNA(Met) + 17 tRNA(Phe) + 11 tRNA(Pro) + 37 tRNA(Ser) + 16 tRNA(Thr) + tRNA(Trp) + 10 tRNA(Tyr) + 10 tRNA(Val) + YDR472W_peptide | cytoplasm | - | - | -
r_YEL002C_peptide_translation | 1726 H2O + 863 ATP + 863 GTP + 16 Ala-tRNA(Ala) + 17 Arg-tRNA(Arg) + 27 Asn-tRNA(Asn) + 23 Asp-tRNA(Asp) + 4 Cys-tRNA(Cys) + 15 Gln-tRNA(Gln) + 30 Glu-tRNA(Glu) + 22 Gly-tRNA(Gly) + 8 His-tRNA(His) + 27 Ile-tRNA(Ile) + 38 Leu-tRNA(Leu) + 28 Lys-tRNA(Lys) + 3 Met-tRNA(Met) + 28 Phe-tRNA(Phe) + 16 Pro-tRNA(Pro) + 41 Ser-tRNA(Ser) + 27 Thr-tRNA(Thr) + 9 Trp-tRNA(Trp) + 20 Tyr-tRNA(Tyr) + 32 Val-tRNA(Val) → 1726 H+ + 1726 phosphate + 863 ADP + 863 GDP + 16 tRNA(Ala) + 17 tRNA(Arg) + 27 tRNA(Asn) + 23 tRNA(Asp) + 4 tRNA(Cys) + 15 tRNA(Gln) + 30 tRNA(Glu) + 22 tRNA(Gly) + 8 tRNA(His) + 27 tRNA(Ile) + 38 tRNA(Leu) + 28 tRNA(Lys) + 3 tRNA(Met) + 28 tRNA(Phe) + 16 tRNA(Pro) + 41 tRNA(Ser) + 27 tRNA(Thr) + 9 tRNA(Trp) + 20 tRNA(Tyr) + 32 tRNA(Val) + YEL002C_peptide | cytoplasm | - | - | -
r_YEL022W_peptide_translation | 5842 H2O + 2921 ATP + 2921 GTP + 60 Ala-tRNA(Ala) + 46 Arg-tRNA(Arg) + 99 Asn-tRNA(Asn) + 95 Asp-tRNA(Asp) + 17 Cys-tRNA(Cys) + 51 Gln-tRNA(Gln) + 116 Glu-tRNA(Glu) + 53 Gly-tRNA(Gly) + 24 His-tRNA(His) + 139 Ile-tRNA(Ile) + 176 Leu-tRNA(Leu) + 110 Lys-tRNA(Lys) + 23 Met-tRNA(Met) + 78 Phe-tRNA(Phe) + 43 Pro-tRNA(Pro) + 138 Ser-tRNA(Ser) + 91 Thr-tRNA(Thr) + 8 Trp-tRNA(Trp) + 34 Tyr-tRNA(Tyr) + 59 Val-tRNA(Val) → 5842 H+ + 5842 phosphate + 2921 ADP + 2921 GDP + 60 tRNA(Ala) + 46 tRNA(Arg) + 99 tRNA(Asn) + 95 tRNA(Asp) + 17 tRNA(Cys) + 51 tRNA(Gln) + 116 tRNA(Glu) + 53 tRNA(Gly) + 24 tRNA(His) + 139 tRNA(Ile) + 176 tRNA(Leu) + 110 tRNA(Lys) + 23 tRNA(Met) + 78 tRNA(Phe) + 43 tRNA(Pro) + 138 tRNA(Ser) + 91 tRNA(Thr) + 8 tRNA(Trp) + 34 tRNA(Tyr) + 59 tRNA(Val) + YEL022W_peptide | cytoplasm | - | - | -
r_YEL036C_peptide_translation | 2006 H2O + 1003 ATP + 1003 GTP + 18 Ala-tRNA(Ala) + 25 Arg-tRNA(Arg) + 31 Asn-tRNA(Asn) + 41 Asp-tRNA(Asp) + Cys-tRNA(Cys) + 38 Gln-tRNA(Gln) + 33 Glu-tRNA(Glu) + 30 Gly-tRNA(Gly) + 14 His-tRNA(His) + 24 Ile-tRNA(Ile) + 42 Leu-tRNA(Leu) + 28 Lys-tRNA(Lys) + 14 Met-tRNA(Met) + 27 Phe-tRNA(Phe) + 27 Pro-tRNA(Pro) + 33 Ser-tRNA(Ser) + 18 Thr-tRNA(Thr) + 13 Trp-tRNA(Trp) + 16 Tyr-tRNA(Tyr) + 28 Val-tRNA(Val) → 2006 H+ + 2006 phosphate + 1003 ADP + 1003 GDP + 18 tRNA(Ala) + 25 tRNA(Arg) + 31 tRNA(Asn) + 41 tRNA(Asp) + tRNA(Cys) + 38 tRNA(Gln) + 33 tRNA(Glu) + 30 tRNA(Gly) + 14 tRNA(His) + 24 tRNA(Ile) + 42 tRNA(Leu) + 28 tRNA(Lys) + 14 tRNA(Met) + 27 tRNA(Phe) + 27 tRNA(Pro) + 33 tRNA(Ser) + 18 tRNA(Thr) + 13 tRNA(Trp) + 16 tRNA(Tyr) + 28 tRNA(Val) + YEL036C_peptide | cytoplasm | - | - | -
r_YEL037C_peptide_translation | 1598 H2O + 799 ATP + 799 GTP + 48 Ala-tRNA(Ala) + 14 Arg-tRNA(Arg) + 14 Asn-tRNA(Asn) + 22 Asp-tRNA(Asp) + 4 Cys-tRNA(Cys) + 25 Gln-tRNA(Gln) + 46 Glu-tRNA(Glu) + 30 Gly-tRNA(Gly) + 2 His-tRNA(His) + 15 Ile-tRNA(Ile) + 29 Leu-tRNA(Leu) + 15 Lys-tRNA(Lys) + 11 Met-tRNA(Met) + 11 Phe-tRNA(Phe) + 24 Pro-tRNA(Pro) + 29 Ser-tRNA(Ser) + 30 Thr-tRNA(Thr) + 6 Tyr-tRNA(Tyr) + 24 Val-tRNA(Val) → 1598 H+ + 1598 phosphate + 799 ADP + 799 GDP + 48 tRNA(Ala) + 14 tRNA(Arg) + 14 tRNA(Asn) + 22 tRNA(Asp) + 4 tRNA(Cys) + 25 tRNA(Gln) + 46 tRNA(Glu) + 30 tRNA(Gly) + 2 tRNA(His) + 15 tRNA(Ile) + 29 tRNA(Leu) + 15 tRNA(Lys) + 11 tRNA(Met) + 11 tRNA(Phe) + 24 tRNA(Pro) + 29 tRNA(Ser) + 30 tRNA(Thr) + 6 tRNA(Tyr) + 24 tRNA(Val) + YEL037C_peptide | cytoplasm | - | - | -
r_YER001W_peptide_translation | 3054 H2O + 1527 ATP + 1527 GTP + 43 Ala-tRNA(Ala) + 36 Arg-tRNA(Arg) + 46 Asn-tRNA(Asn) + 52 Asp-tRNA(Asp) + 10 Cys-tRNA(Cys) + 25 Gln-tRNA(Gln) + 52 Glu-tRNA(Glu) + 34 Gly-tRNA(Gly) + 24 His-tRNA(His) + 42 Ile-tRNA(Ile) + 66 Leu-tRNA(Leu) + 65 Lys-tRNA(Lys) + 12 Met-tRNA(Met) + 47 Phe-tRNA(Phe) + 30 Pro-tRNA(Pro) + 46 Ser-tRNA(Ser) + 47 Thr-tRNA(Thr) + 13 Trp-tRNA(Trp) + 34 Tyr-tRNA(Tyr) + 39 Val-tRNA(Val) → 3054 H+ + 3054 phosphate + 1527 ADP + 1527 GDP + 43 tRNA(Ala) + 36 tRNA(Arg) + 46 tRNA(Asn) + 52 tRNA(Asp) + 10 tRNA(Cys) + 25 tRNA(Gln) + 52 tRNA(Glu) + 34 tRNA(Gly) + 24 tRNA(His) + 42 tRNA(Ile) + 66 tRNA(Leu) + 65 tRNA(Lys) + 12 tRNA(Met) + 47 tRNA(Phe) + 30 tRNA(Pro) + 46 tRNA(Ser) + 47 tRNA(Thr) + 13 tRNA(Trp) + 34 tRNA(Tyr) + 39 tRNA(Val) + YER001W_peptide | cytoplasm | - | - | -
r_YER008C_peptide_translation | 5350 H2O + 2675 ATP + 2675 GTP + 57 Ala-tRNA(Ala) + 73 Arg-tRNA(Arg) + 102 Asn-tRNA(Asn) + 60 Asp-tRNA(Asp) + 9 Cys-tRNA(Cys) + 69 Gln-tRNA(Gln) + 150 Glu-tRNA(Glu) + 36 Gly-tRNA(Gly) + 28 His-tRNA(His) + 86 Ile-tRNA(Ile) + 132 Leu-tRNA(Leu) + 94 Lys-tRNA(Lys) + 29 Met-tRNA(Met) + 49 Phe-tRNA(Phe) + 46 Pro-tRNA(Pro) + 124 Ser-tRNA(Ser) + 75 Thr-tRNA(Thr) + 13 Trp-tRNA(Trp) + 37 Tyr-tRNA(Tyr) + 68 Val-tRNA(Val) → 5350 H+ + 5350 phosphate + 2675 ADP + 2675 GDP + 57 tRNA(Ala) + 73 tRNA(Arg) + 102 tRNA(Asn) + 60 tRNA(Asp) + 9 tRNA(Cys) + 69 tRNA(Gln) + 150 tRNA(Glu) + 36 tRNA(Gly) + 28 tRNA(His) + 86 tRNA(Ile) + 132 tRNA(Leu) + 94 tRNA(Lys) + 29 tRNA(Met) + 49 tRNA(Phe) + 46 tRNA(Pro) + 124 tRNA(Ser) + 75 tRNA(Thr) + 13 tRNA(Trp) + 37 tRNA(Tyr) + 68 tRNA(Val) + YER008C_peptide | cytoplasm | - | - | -
r_YER019C_A_peptide_translation | 358 H2O + 179 ATP + 179 GTP + 7 Ala-tRNA(Ala) + 5 Arg-tRNA(Arg) + Asn-tRNA(Asn) + 2 Asp-tRNA(Asp) + 7 Gln-tRNA(Gln) + 2 Glu-tRNA(Glu) + 7 Gly-tRNA(Gly) + 2 His-tRNA(His) + 7 Ile-tRNA(Ile) + 9 Leu-tRNA(Leu) + 6 Lys-tRNA(Lys) + 2 Met-tRNA(Met) + 5 Phe-tRNA(Phe) + 3 Pro-tRNA(Pro) + 10 Ser-tRNA(Ser) + 6 Thr-tRNA(Thr) + 2 Tyr-tRNA(Tyr) + 6 Val-tRNA(Val) → 358 H+ + 358 phosphate + 179 ADP + 179 GDP + 7 tRNA(Ala) + 5 tRNA(Arg) + tRNA(Asn) + 2 tRNA(Asp) + 7 tRNA(Gln) + 2 tRNA(Glu) + 7 tRNA(Gly) + 2 tRNA(His) + 7 tRNA(Ile) + 9 tRNA(Leu) + 6 tRNA(Lys) + 2 tRNA(Met) + 5 tRNA(Phe) + 3 tRNA(Pro) + 10 tRNA(Ser) + 6 tRNA(Thr) + 2 tRNA(Tyr) + 6 tRNA(Val) + YER019C_A_peptide | cytoplasm | - | - | -
r_YER083C_peptide_translation | 1146 H2O + 573 ATP + 573 GTP + 26 Ala-tRNA(Ala) + 10 Arg-tRNA(Arg) + 14 Asn-tRNA(Asn) + 11 Asp-tRNA(Asp) + 13 Gln-tRNA(Gln) + 10 Glu-tRNA(Glu) + 12 Gly-tRNA(Gly) + 4 His-tRNA(His) + 14 Ile-tRNA(Ile) + 43 Leu-tRNA(Leu) + 18 Lys-tRNA(Lys) + 6 Met-tRNA(Met) + 11 Phe-tRNA(Phe) + 19 Pro-tRNA(Pro) + 29 Ser-tRNA(Ser) + 19 Thr-tRNA(Thr) + 5 Trp-tRNA(Trp) + 9 Tyr-tRNA(Tyr) + 13 Val-tRNA(Val) → 1146 H+ + 1146 phosphate + 573 ADP + 573 GDP + 26 tRNA(Ala) + 10 tRNA(Arg) + 14 tRNA(Asn) + 11 tRNA(Asp) + 13 tRNA(Gln) + 10 tRNA(Glu) + 12 tRNA(Gly) + 4 tRNA(His) + 14 tRNA(Ile) + 43 tRNA(Leu) + 18 tRNA(Lys) + 6 tRNA(Met) + 11 tRNA(Phe) + 19 tRNA(Pro) + 29 tRNA(Ser) + 19 tRNA(Thr) + 5 tRNA(Trp) + 9 tRNA(Tyr) + 13 tRNA(Val) + YER083C_peptide | cytoplasm | - | - | -
r_YER087C_B_peptide_translation | 334 H2O + 167 ATP + 167 GTP + 7 Ala-tRNA(Ala) + 3 Arg-tRNA(Arg) + 4 Asn-tRNA(Asn) + 2 Asp-tRNA(Asp) + 4 Gln-tRNA(Gln) + Glu-tRNA(Glu) + 6 Gly-tRNA(Gly) + His-tRNA(His) + 4 Ile-tRNA(Ile) + 8 Leu-tRNA(Leu) + 8 Lys-tRNA(Lys) + 2 Met-tRNA(Met) + 4 Phe-tRNA(Phe) + 5 Pro-tRNA(Pro) + 10 Ser-tRNA(Ser) + 4 Thr-tRNA(Thr) + Tyr-tRNA(Tyr) + 9 Val-tRNA(Val) → 334 H+ + 334 phosphate + 167 ADP + 167 GDP + 7 tRNA(Ala) + 3 tRNA(Arg) + 4 tRNA(Asn) + 2 tRNA(Asp) + 4 tRNA(Gln) + tRNA(Glu) + 6 tRNA(Gly) + tRNA(His) + 4 tRNA(Ile) + 8 tRNA(Leu) + 8 tRNA(Lys) + 2 tRNA(Met) + 4 tRNA(Phe) + 5 tRNA(Pro) + 10 tRNA(Ser) + 4 tRNA(Thr) + tRNA(Tyr) + 9 tRNA(Val) + YER087C_B_peptide | cytoplasm | - | - | -
r_YER100W_peptide_translation | 1006 H2O + 503 ATP + 503 GTP + 14 Ala-tRNA(Ala) + 11 Arg-tRNA(Arg) + 15 Asn-tRNA(Asn) + 15 Asp-tRNA(Asp) + Cys-tRNA(Cys) + 7 Gln-tRNA(Gln) + 19 Glu-tRNA(Glu) + 13 Gly-tRNA(Gly) + 5 His-tRNA(His) + 16 Ile-tRNA(Ile) + 20 Leu-tRNA(Leu) + 19 Lys-tRNA(Lys) + 8 Met-tRNA(Met) + 10 Phe-tRNA(Phe) + 18 Pro-tRNA(Pro) + 17 Ser-tRNA(Ser) + 21 Thr-tRNA(Thr) + 3 Trp-tRNA(Trp) + 10 Tyr-tRNA(Tyr) + 9 Val-tRNA(Val) → 1006 H+ + 1006 phosphate + 503 ADP + 503 GDP + 14 tRNA(Ala) + 11 tRNA(Arg) + 15 tRNA(Asn) + 15 tRNA(Asp) + tRNA(Cys) + 7 tRNA(Gln) + 19 tRNA(Glu) + 13 tRNA(Gly) + 5 tRNA(His) + 16 tRNA(Ile) + 20 tRNA(Leu) + 19 tRNA(Lys) + 8 tRNA(Met) + 10 tRNA(Phe) + 18 tRNA(Pro) + 17 tRNA(Ser) + 21 tRNA(Thr) + 3 tRNA(Trp) + 10 tRNA(Tyr) + 9 tRNA(Val) + YER100W_peptide | cytoplasm | - | - | -